Glycine, serine and threonine metabolism in Bifidobacterium animalis subsp. lactis (strain Bl-04 / DGCC2908 / RB 4825 / SD5219)
Subsystem of Path2Models BMID000000141328, a genome-scale metabolic model of Bifidobacterium animalis subsp. lactis (strain Bl-04 / DGCC2908 / RB 4825 / SD5219). It holds 19 reactions and 22 genes.
The model assigns no subsystems; reactions are grouped by the KEGG pathway of their KEGG reaction, so a group may be only a fragment of its pathway. Arrows are two-way because the pipeline did not curate directions.

reaction | equation | compartment | EC | gene rule | PMID
MNXR1363_i: L-serine hydro-lyase (adding homocysteine; L-cystathionine-forming) | H2O + L-cystathionine dizwitterion <-> homocysteine zwitterion + L-serine | intracellular | 4.2.1.22 | Balac_0564 | -
MNXR949_i: Trimethylaminoacetate:L-homosysteine S-methyltransferase | homocysteine zwitterion + betaine <-> N,N-dimethylglycine zwitterion + L-methionine zwitterion | intracellular | 2.1.1.5 | Balac_0884 | -
MNXR4486_i: O-phospho-L-serine phosphohydrolase | H2O + O-phospho-L-serine <-> L-serine + phosphate | intracellular | 3.1.3.2, 3.1.3.26, 3.1.3.3, 3.1.3.8 | Balac_0635 | -
MNXR4812_i: L-serine ammonia-lyase | NH4(+) + pyruvate <-> L-serine | intracellular | 4.2.1.13, 4.3.1.15, 4.3.1.17, 4.3.1.19 | Balac_1011 or Balac_1592 | -
MNXR5139_i: L-serine hydro-lyase [adding 1-C-(indol-3-yl)glycerol 3-phosphate; L-tryptophan and glyceraldehyde-3-phosphate-forming] | H2O + D-glyceraldehyde 3-phosphate + L-tryptophan zwitterion <-> L-serine + (1S,2R)-1-C-(indol-3-yl)glycerol 3-phosphate(2-) | intracellular | 4.2.1.20 | Balac_0788 or Balac_0789 | -
MNXR35532_i: L-serine hydro-lyase (adding hydrogen sulfide, L-cysteine-forming) | H2O + L-cysteine zwitterion <-> H(+) + L-serine + hydrogen sulfide | intracellular | 4.2.1.22, 4.4.1.1 | Balac_0564 | -
MNXR5056_i: L-Allothreonine acetaldehyde-lyase | glycine + acetaldehyde <-> L-allothreonine zwitterion | intracellular | 4.1.2.48, 4.1.2.49, 4.1.2.5 | Balac_0614 | -
MNXR861_i: ATP:L-aspartate 4-phosphotransferase | ATP + L-aspartate(1-) <-> 4-phosphonato-L-aspartic acid(2-) + ADP | intracellular | 2.7.2.4 | Balac_0213 or Balac_0214 | -
MNXR832_i: L-Aspartate-4-semialdehyde:NADP+ oxidoreductase (phosphorylating) | H(+) + 4-phosphonato-L-aspartic acid(2-) + NADPH <-> L-aspartate 4-semialdehyde + NADP(+) + phosphate | intracellular | 1.2.1.11 | Balac_0215 | -
MNXR3044_i: L-Homoserine:NAD+ oxidoreductase | H(+) + NADH(2-) + L-aspartate 4-semialdehyde <-> L-homoserine zwitterion + NAD(+) | intracellular | 1.1.1.3 | Balac_1415 | -
MNXR3047_i: ATP:L-homoserine O-phosphotransferase | H(+) + O-phosphonato-L-homoserine(2-) + ADP <-> ATP + L-homoserine zwitterion | intracellular | 2.7.1.39 | Balac_1414 | -
MNXR3045_i: L-homoserine:NADP+ oxidoreductase | H(+) + L-aspartate 4-semialdehyde + NADPH <-> L-homoserine zwitterion + NADP(+) | intracellular | 1.1.1.3 | Balac_1415 | -
MNXR4184_i: 3-Phospho-D-glycerate:NAD+ 2-oxidoreductase | H(+) + NADH(2-) + 3-phospho-hydroxypyruvate <-> 3-phospho-D-glycerate + NAD(+) | intracellular | 1.1.1.95 | Balac_1209 | -
MNXR4195_i: 2-Phospho-D-glycerate 2,3-phosphomutase | 3-phospho-D-glycerate <-> 2-phospho-D-glycerate | intracellular | 5.4.2.1, 5.4.2.4 | Balac_0446 or Balac_0746 or Balac_0751 or Balac_0942 or Balac_1574 | -
MNXR2572_i: dihydrolipoylprotein:NAD+ oxidoreductase | H(+) + NADH(2-) + lipoylprotein <-> dihydrolipoylprotein + NAD(+) | intracellular | 1.8.1.4 | Balac_0700 | -
MNXR32268_i: 3-Phosphoserine:2-oxoglutarate aminotransferase | 2-oxoglutarate + O-phospho-L-serine <-> 3-phospho-hydroxypyruvate + L-glutamate | intracellular | 2.6.1.52 | Balac_0451 | -
MNXR5058_i: L-threonine ammonia-lyase (2-oxobutanoate-forming) | NH4(+) + 2-oxobutanoate <-> L-threonine zwitterion | intracellular | 4.3.1.19 | Balac_1592 | -
MNXR5055_i: L-threonine acetaldehyde-lyase (glycine-forming) | glycine + acetaldehyde <-> L-threonine zwitterion | intracellular | 4.1.2.48, 4.1.2.5 | Balac_0614 | -
MNXR5064_i: O-phospho-L-homoserine phosphate-lyase (adding water;L-threonine-forming) | O-phosphonato-L-homoserine(2-) + H2O <-> L-threonine zwitterion + phosphate | intracellular | 4.2.3.1, 4.2.99.2 | Balac_0738 | -